Cell Envelope Biosynthesis in an organism or community that the file does not name
Subsystem of SRR9222184.asm1 (Gibbons-Lab/2021_microbiome_course_data), a genome-scale metabolic model of an organism or community that the file does not name. It holds 34 reactions and 29 genes.
The model file names no subsystems; reactions are grouped by the subsystem or pathway that their identifiers have in BiGG, VMH, KEGG or MetaCyc, so a group may be only a fragment of its pathway.

- (R)-3-Hydroxyoctanoyl-[acyl-carrier protein] → H2O + Trans-Oct-2-enoyl-[acyl-carrier protein] in the cytosol. 3-hydroxyacyl-[acyl-carrier-protein] dehydratase (n-C8:0) (EC 2.3.1.-, 2.3.1.85, 2.3.1.86, 4.2.1.58, 4.2.1.59, 4.2.1.61), encoded by k79_9_121. KEGG R04537; MetaNetX MNXR94888.
- H+ + NADH + Trans-Oct-2-enoyl-[acyl-carrier protein] → NAD+ + Octanoyl-ACP (n-C8:0ACP) in the cytosol. Enoyl-[acyl-carrier-protein] reductase (NADH) (n-C8:0) (EC 2.3.1.-), encoded by k79_78_7 or k79_9_117. MetaNetX MNXR97867.
- H2O + Octanoyl-ACP (n-C8:0ACP) → Acyl carrier protein + H+ + Octanoate (n-C8:0) in the cytosol. Fatty-acyl-ACP hydrolase (EC 3.1.2.21), no gene assigned. MetaNetX MNXR99125.
- Acyl carrier protein + ATP + Tetradecenoate (n-C14:1) → AMP + Diphosphate + Cis-tetradec-7-enoyl-[acyl-carrier protein] (n-C14:1) in the cytosol. Acyl-[acyl-carrier-protein] synthetase  (n-C14:1) (EC 6.2.1.20), encoded by k79_9_11. MetaNetX MNXR95141.
- Acyl carrier protein + ATP + Hexadecenoate (n-C16:1) → AMP + Cis-hexadec-9-enoyl-[acyl-carrier protein] (n-C16:1) + Diphosphate in the cytosol. Acyl-[acyl-carrier-protein] synthetase  (n-C16:1), encoded by k79_9_11. MetaNetX MNXR95143.
- Acyl carrier protein + ATP + Dodecanoate (n-C12:0) → AMP + Dodecanoyl-ACP (n-C12:0ACP) + Diphosphate in the cytosol. Acyl-[acyl-carrier-protein] synthetase  (n-C12:0) (EC 6.2.1.), encoded by k79_9_11. MetaNetX MNXR95146.
- Acyl carrier protein + ATP + Octanoate (n-C8:0) → AMP + Octanoyl-ACP (n-C8:0ACP) + Diphosphate in the cytosol. Acyl-[acyl-carrier-protein] synthetase  (n-C8:0) (EC 6.2.1.), encoded by k79_9_11. MetaNetX MNXR95148.
- H+ + NADPH + Trans-Oct-2-enoyl-[acyl-carrier protein] → NADP+ + Octanoyl-ACP (n-C8:0ACP) in the cytosol. Enoyl-[acyl-carrier-protein] reductase (NADPH) (n-C8:0) (EC 2.3.1.86), encoded by k79_78_7. MetaNetX MNXR97868.
- 2 D-Alanine + ATP ⇌ ADP + D-Alanyl-D-alanine + H+ + Phosphate in the cytosol. D-alanine-D-alanine ligase (reversible) (EC 6.3.2.4), encoded by k79_118_82 or k79_123_72. Rhea 11224, 11225; KEGG R01150; MetaNetX MNXR95678.
- D-Alanyl-D-alanine + ATP + UDP-N-acetylmuramoyl-L-alanyl-D-gamma-glutamyl-meso-2,6-diaminopimelate → ADP + H+ + Phosphate + UDP-N-acetylmuramoyl-L-alanyl-D-glutamyl-meso-2,6-diaminopimeloyl-D-alanyl-D-alanine in the cytosol. UDP-N-acetylmuramoyl-L-alanyl-D-glutamyl-meso-2,6-diaminopimeloyl-D-alanyl-D-alanine synthetase (EC 6.3.2.10), encoded by k79_118_80 or k79_38_143 or k79_6_22. MetaNetX MNXR105094.
- Undecaprenyl phosphate + UDP-N-acetylmuramoyl-L-alanyl-D-glutamyl-meso-2,6-diaminopimeloyl-D-alanyl-D-alanine → Undecaprenyl-diphospho-N-acetylmuramoyl-L-alanyl-D-glutamyl-meso-2,6-diaminopimeloyl-D-alanyl-D-alanine + UMP in the cytosol. Phospho-N-acetylmuramoyl-pentapeptide-transferase (meso-2,6-diaminopimelate) (EC 2.7.8.13), encoded by k79_55_8. MetaNetX MNXR102373.
- UDP-N-acetyl-D-glucosamine + Undecaprenyl-diphospho-N-acetylmuramoyl-L-alanyl-D-glutamyl-meso-2,6-diaminopimeloyl-D-alanyl-D-alanine → H+ + Undecaprenyl-diphospho-N-acetylmuramoyl-(N-acetylglucosamine)-L-ala-D-glu-meso-2,6-diaminopimeloyl-D-ala-D-ala + UDP in the cytosol. UDP-N-acetylglucosamine-N-acetylmuramyl-(pentapeptide)pyrophosphoryl-undecaprenol N-acetylglucosamine transferase (EC 2.4.1.227), encoded by k79_42_10 or k79_55_5. Rhea 31227, 31228; KEGG R05032, R06174; MetaNetX MNXR139325.
- Dodecanoyl-CoA (n-C12:0CoA) + H2O → CoA + Dodecanoate (n-C12:0) + H+ in the cytosol. Fatty-acid-CoA thioesterase (dodecanoate) (EC 3.1.2.2), no gene assigned. MetaNetX MNXR99128.
- H2O + Tetradecanoyl-CoA (n-C14:0CoA) → CoA + H+ + Tetradecanoate (n-C14:0) in the cytosol. Fatty-acid-CoA thioesterase (tetradecanoate) (EC 3.1.2.2), no gene assigned. MetaNetX MNXR99129.
- H2O + Palmitoyl-CoA (n-C16:0CoA) → CoA + H+ + Hexadecanoate (n-C16:0) in the cytosol. Fatty-acid-CoA thioesterase (hexadecanoate) (EC 3.1.2.2, 3.1.2.22), no gene assigned. Rhea 16645, 16646; KEGG R01274; MetaNetX MNXR99131.
- H2O + Octadecenoyl-CoA (n-C18:1CoA) → CoA + H+ + Octadecenoate (n-C18:1) in the cytosol. Fatty-acid-CoA thioesterase (octadecenoate), no gene assigned. MetaNetX MNXR99134.
- ATP [cytosol] + CoA [cytosol] + H+ [periplasm] + Tetradecenoate (n-C14:1) [periplasm] → AMP [cytosol] + H+ [cytosol] + Diphosphate [cytosol] + Tetradecenoyl-CoA (n-C14:1CoA) [cytosol]. Fatty-acid-CoA ligase (tetradecenoate transport via vectoral Co-A coupling), no gene assigned. MetaNetX MNXR99149.
- H2O + Tetradecenoyl-CoA (n-C14:1CoA) → CoA + H+ + Tetradecenoate (n-C14:1) in the cytosol. Fatty-acid-CoA thioesterase (tetradecenoate), no gene assigned. MetaNetX MNXR99130.
- ATP [cytosol] + CoA [cytosol] + H+ [periplasm] + Hexadecenoate (n-C16:1) [periplasm] → AMP [cytosol] + H+ [cytosol] + Hexadecenoyl-CoA (n-C16:1CoA) [cytosol] + Diphosphate [cytosol]. Fatty-acid-CoA ligase (hexadecenoate transport via vectoral Co-A coupling), no gene assigned. MetaNetX MNXR99158.
- H2O + Hexadecenoyl-CoA (n-C16:1CoA) → CoA + H+ + Hexadecenoate (n-C16:1) in the cytosol. Fatty-acid-CoA thioesterase (hexadecenoate), no gene assigned. MetaNetX MNXR99132.
- Acetyl-CoA + D-Glucosamine 1-phosphate → N-Acetyl-D-glucosamine 1-phosphate + CoA + H+ in the cytosol. Glucosamine-1-phosphate N-acetyltransferase (EC 2.3.1.157, 2.3.1.4), encoded by k79_29_69. MetaNetX MNXR99841.
- N-Acetyl-D-glucosamine 1-phosphate + H+ + UTP → Diphosphate + UDP-N-acetyl-D-glucosamine in the cytosol. UDP-N-acetylglucosamine diphosphorylase (EC 2.7.7.23), encoded by k79_29_69. MetaNetX MNXR105033.
- Phosphoenolpyruvate + UDP-N-acetyl-D-glucosamine → Phosphate + UDP-N-acetyl-3-O-(1-carboxyvinyl)-D-glucosamine in the cytosol. UDP-N-acetylglucosamine 1-carboxyvinyltransferase (EC 2.5.1.7), encoded by k79_50_80. Rhea 18681, 18682; KEGG R00660; MetaNetX MNXR105032.
- H+ + NADPH + UDP-N-acetyl-3-O-(1-carboxyvinyl)-D-glucosamine → NADP+ + UDP-N-acetylmuramate in the cytosol. UDP-N-acetylenolpyruvoylglucosamine reductase (EC 1.3.1.98), encoded by k79_55_4. Rhea 12248, 12249; KEGG R03192; MetaNetX MNXR141027.
- L-Alanine + ATP + UDP-N-acetylmuramate → ADP + H+ + Phosphate + UDP-N-acetylmuramoyl-L-alanine in the cytosol. UDP-N-acetylmuramoyl-L-alanine synthetase (EC 6.3.2.8), encoded by k79_127_28. Rhea 23372, 23373; KEGG R03193; MetaNetX MNXR141024.
- ATP + D-Glutamate + UDP-N-acetylmuramoyl-L-alanine → ADP + H+ + Phosphate + UDP-N-acetylmuramoyl-L-alanyl-D-glutamate in the cytosol. UDP-N-acetylmuramoyl-L-alanyl-D-glutamate synthetase (EC 6.3.2.9), encoded by k79_55_7. Rhea 16429, 16430; KEGG R02783; MetaNetX MNXR105038.
- Meso-2,6-Diaminoheptanedioate + ATP + UDP-N-acetylmuramoyl-L-alanyl-D-glutamate → ADP + H+ + Phosphate + UDP-N-acetylmuramoyl-L-alanyl-D-gamma-glutamyl-meso-2,6-diaminopimelate in the cytosol. UDP-N-acetylmuramoyl-L-alanyl-D-glutamyl-meso-2,6-diaminopimelate synthetase (EC 6.3.2.13), encoded by k79_117_1. MetaNetX MNXR105013.
- D-Glucose 1-phosphate + H+ + UTP → Diphosphate + UDPglucose in the cytosol. UTP-glucose-1-phosphate uridylyltransferase (irreversible) (EC 2.7.7.64, 2.7.7.9), encoded by k79_115_14 or k79_11_10 or k79_50_23 or (k79_115_14 and k79_50_23). Rhea 19889, 19890; KEGG R00289; MetaNetX MNXR143121.
- D-Fructose 6-phosphate + L-Glutamine → D-Glucosamine 6-phosphate + L-Glutamate in the cytosol. Glutamine-fructose-6-phosphate transaminase (EC 2.6.1.16), encoded by k79_118_67 or k79_29_80. MetaNetX MNXR100107.
- D-Glucosamine 1-phosphate ⇌ D-Glucosamine 6-phosphate in the cytosol. Phosphoglucosamine mutase (EC 5.4.2.10), encoded by k79_118_66 or k79_17_8. Rhea 23424, 23425; KEGG R02060; MetaNetX MNXR102526.
- D-Glutamate ⇌ L-Glutamate in the cytosol. Glutamate racemase (EC 5.1.1.3), encoded by k79_123_52. Rhea 12813, 12814; KEGG R00260; MetaNetX MNXR100288.
- GDP + H+ + D-Mannose 1-phosphate → GDP-D-mannose + Phosphate in the cytosol. Mannose-1-phosphate guanylyltransferase (GDP) (EC 2.7.7.22), encoded by k79_12_16. Rhea 12905, 12906; KEGG R00883; MetaNetX MNXR101376.
- H2O + Undecaprenyl diphosphate → H+ + Phosphate + Undecaprenyl phosphate in the cytosol. Undecaprenyl-diphosphatase, encoded by k79_101_95 or k79_29_8. Rhea 17069, 17070; MetaNetX MNXR105042.
- H2O + Undecaprenyl diphosphate → H+ + Phosphate + Undecaprenyl phosphate in the extracellular space. Undecaprenyl-diphosphatase (periplasm), encoded by k79_29_8. Rhea 17069, 17070; MetaNetX MNXR105042.

Genes: k79_9_121, k79_9_11, k79_118_82, k79_123_72, k79_78_7, k79_9_117, k79_29_69, k79_115_14, k79_11_10, k79_50_23, k79_118_67, k79_29_80, k79_123_52, k79_12_16, k79_55_8, k79_118_66, k79_17_8, k79_117_1, k79_50_80, k79_42_10, k79_55_5, k79_55_7, k79_127_28, k79_55_4, k79_101_95, k79_29_8, k79_118_80, k79_38_143, k79_6_22